1496.6008 (emmamglass/ProbioticsAndWomensHealth): Terpenoid backbone biosynthesis
Organism: Clostridioides difficile
12 reactions and 14 genes.
The model file names no subsystems; reactions are grouped by the subsystem or pathway that their identifiers have in BiGG, VMH, KEGG or MetaCyc, so a group may be only a fragment of its pathway.
The model names genes by KEGG entries, such as cdf:CD630_21300. These are probably homologs, not this organism's own genes.

reaction | equation | compartment | EC | gene rule | PMID
rxn19646_c: 1-Deoxy-D-xylulose-5-phosphate isomeroreductase | 2-C-methyl-D-erythritol4-phosphate + NADP <=> 1-deoxy-D-xylulose5-phosphate + NADPH + H+ | cytosol | 1.1.1.267 | cdf:CD630_21300 or psim:KR76_10670 | -
rxn32619_c: (E)-4-hydroxy-3-methylbut-2-en-1-yl-diphosphate:oxidized ferredoxin | 2-C-methyl-D-erythritol2-4-cyclodiphosphate + 2 H+ + 2 Reducedferredoxin <=> H2O + 1-Hydroxy-2-methyl-2-butenyl 4-diphosphate + 2 Oxidizedferredoxin | cytosol | 1.17.7.1 | cdf:CD630_21280 | -
rxn26481_c: (E)-4-hydroxy-3-methylbut-2-en-1-yl diphosphate reductase | 1-Hydroxy-2-methyl-2-butenyl 4-diphosphate + NADH + H+ => DMAPP + H2O + NAD | cytosol | 1.17.1.2 | cdf:CD630_18180 or sth:STH1670 or tfr:BR63_04245 | -
rxn38135_c: (2E,6E)-farnesyl diphosphate synthetase | Isopentenyldiphosphate + DMAPP => PPi + H+ + Geranyldiphosphate | cytosol | 2.5.1.1 | cdf:CD630_12050 | -
rxn38104_c: (2E,6E)-farnesyl diphosphate synthase | Geranyldiphosphate + Isopentenyldiphosphate => Farnesyldiphosphate + PPi + H+ | cytosol | 2.5.1.10 | cdf:CD630_12050 | -
rxn38099_c: Trans,Trans-Farnesyl-Diphosphate:Isopentenyl-Diphosphate Farnesyltranstransferase | Isopentenyldiphosphate + Farnesyldiphosphate => Geranylgeranyl diphosphate + PPi + H+ | cytosol | 2.5.1.29 | cdf:CD630_12050 | -
rxn29019_c: Heppp Synthase | 4 Isopentenyldiphosphate + Farnesyldiphosphate => all-trans-Heptaprenyl diphosphate + 4 PPi + 4 H+ | cytosol | 2.5.1.30 | sth:STH903 or cdf:CD630_32720 | -
rxn19936_c: Isopentenylpyrophosphate Isomerase | Isopentenyldiphosphate <=> DMAPP | cytosol | 5.3.3.2 | mcol:MCOLE_v1c04920 | -
rxn19956_c: (E)-4-hydroxy-3-methylbut-2-en-1-yl diphosphate reductase | NADPH + H+ + 1-Hydroxy-2-methyl-2-butenyl 4-diphosphate => Isopentenyldiphosphate + H2O + NADP | cytosol | 1.17.1.2 | cdf:CD630_18180 or sth:STH1670 or tfr:BR63_04245 | -
rxn32376_c: Di-Trans,Poly-Cis-Decaprenyl-Diphosphate:Isopentenyl-Diphosphate | trans,trans,cis-Geranylgeranyl diphosphate + 7 Isopentenyldiphosphate => 7 PPi + 7 H+ + Bactoprenyl diphosphate | cytosol | 2.5.1.31 | cdf:CD630_27620 or cdf:CD630_21360 | -
rxn28646_c: 2-C-methyl-D-erythritol 2,4-cyclodiphosphate synthase | CMP + 2-C-methyl-D-erythritol2-4-cyclodiphosphate => 2-phospho-4--cytidine5-diphospho-2-C-methyl-D-erythritol | cytosol | 4.6.1.12 | cdf:CD630_00480 | -
rxn27525_c: Cdp-Me Kinase | 4--cytidine5-diphospho-2-C-methyl-D-erythritol + ATP <=> ADP + H+ + 2-phospho-4--cytidine5-diphospho-2-C-methyl-D-erythritol | cytosol | 2.7.1.148 | cdf:CD630_35660 | -